Lysine biosynthesis in Sinorhizobium meliloti 1021
Subsystem of Smeli (Unsaif/metabolic_modelling_advancements), a genome-scale metabolic model of Sinorhizobium meliloti 1021. It holds 3 reactions and 2 genes.
The model file names no subsystems; reactions are grouped by the subsystem or pathway that their identifiers have in BiGG, VMH, KEGG or MetaCyc, so a group may be only a fragment of its pathway.

1. L-2,3,4,5-tetrahydrodipicolinate N2-acetyltransferase (THPAT), EC 2.3.1.89
   Acetyl-CoA + H2O + 2,3,4,5-Tetrahydrodipicolinate → CoA + N-Acetyl-L-2-amino-6-oxopimelate  (cytosol)
   Genes: NP_385342.1

2. E N-acetyl-L,L-diaminopimelate aminotransferase (ADAPAT), EC 2.6.1.-
   L-Glutamate + N-Acetyl-L-2-amino-6-oxopimelate ⇌ 2-Oxoglutarate + N6-Acetyl-LL-2,6-diaminoheptanedioate  (cytosol)
   Genes: NP_384623.1

3. N-acetyl-L,L-diaminopimelate deacetylase (DAPDA), EC 3.5.1.47
   H2O + N6-Acetyl-LL-2,6-diaminoheptanedioate ⇌ LL-2,6-Diaminoheptanedioate + Acetate  (cytosol)

Genes: NP_384623.1, NP_385342.1